Cardiolipin Biosynthesis CL(8:0/i-12:0/i-16:0/18:2(9Z,11Z)) (SMP0375018)

Organism: Homo sapiens
Category: Metabolite Pathway / Metabolic

Description:
Cardiolipin (CL) is an important component of the inner mitochondrial membrane where it constitutes about 20% of the total lipid composition. It is essential for the optimal function of numerous enzymes that are involved in mitochondrial energy metabolism (Wikipedia). Cardiolipin biosynthesis occurs mainly in the mitochondria, but there also exists an alternative synthesis route for CDP-diacylglycerol that takes place in the endoplasmic reticulum. This second route may supplement this pathway. All membrane-localized enzymes are coloured dark green in the image. First, dihydroxyacetone phosphate (or glycerone phosphate) from glycolysis is used by the cytosolic enzyme glycerol-3-phosphate dehydrogenase [NAD(+)] to synthesize sn-glycerol 3-phosphate. Second, the mitochondrial outer membrane enzyme glycerol-3-phosphate acyltransferase esterifies an acyl-group to the sn-1 position of sn-glycerol 3-phosphate to form 1-acyl-sn-glycerol 3-phosphate (lysophosphatidic acid or LPA). Third, the enzyme 1-acyl-sn-glycerol-3-phosphate acyltransferase converts LPA into phosphatidic acid (PA or 1,2-diacyl-sn-glycerol 3-phosphate) by esterifying an acyl-group to the sn-2 position of the glycerol backbone. PA is then transferred to the inner mitochondrial membrane to continue cardiolipin synthesis. Fourth, magnesium-dependent phosphatidate cytidylyltransferase catalyzes the conversion of PA into CDP-diacylglycerol. Fifth, CDP-diacylglycerol--glycerol-3-phosphate 3-phosphatidyltransferase synthesizes phosphatidylglycerophosphate (PGP). Sixth, phosphatidylglycerophosphatase and protein-tyrosine phosphatase dephosphorylates PGP to form phosphatidylglycerol (PG). Last, cardiolipin synthase catalyzes the synthesis of cardiolipin by transferring a phosphatidyl group from a second CDP-diacylglycerol to PG. It requires a divalent metal cation cofactor.

Reactions among these elements:
1. Dihydroxyacetone phosphate + NADH => Glycerol 3-phosphate + NAD; catalysed by Glycerol-3-phosphate dehydrogenase [NAD(+)], cytoplasmic (GPD1)
2. Octanoyl-CoA + Glycerol 3-phosphate => Coenzyme A + LysoPA(8:0/0:0); catalysed by Glycerol-3-phosphate acyltransferase (GPAM)
3. LysoPA(8:0/0:0) + Isododecanoyl-CoA => Coenzyme A + PA(8:0/i-12:0); catalysed by 1-Acyl-sn-glycerol-3-phosphate acyltransferase epsilon

Proteins:
Glycerol-3-phosphate dehydrogenase [NAD(+)], cytoplasmic (GPD1, P21695); 1-Acyl-sn-glycerol-3-phosphate acyltransferase epsilon (AGPAT5, Q9NUQ2); Phosphatidate cytidylyltransferase 2 (CDS2, O95674); CDP-diacylglycerol--glycerol-3-phosphate 3-phosphatidyltransferase, mitochondrial (PGS1, Q32NB8); Phosphatidylglycerophosphatase and protein-tyrosine phosphatase 1 (PTPMT1, Q8WUK0); Cardiolipin synthase (CRLS1, Q9UJA2); Glycerol-3-phosphate acyltransferase

Genes in the diagram:
GPAM

Metabolites:
CDP-DG(i-16:0/18:2(9Z,11Z)); Coenzyme A; Cytidine monophosphate; Cytidine triphosphate; Dihydroxyacetone phosphate; Glycerol 3-phosphate; Hydrogen Ion; Isododecanoyl-CoA; LysoPA(8:0/0:0); NAD; NADH; Octanoyl-CoA; PA(8:0/i-12:0); PG(16:0/16:0); Phosphate; Pyrophosphate; Water

References:
PMID 16678169, PMID 21173190, PMID 22409430, PMID 18238778, PMID 16460752, PMID 24549054, PMID 7772607, PMID 14702039, PMID 17974005